# Methane metabolism - Zymomonas mobilis subsp. mobilis NRRL B-12526
KEGG pathway zmr00680
Organism: Zymomonas mobilis subsp. mobilis NRRL B-12526 (Prokaryotes > Bacteria > Alphaproteobacteria > Zymomonas)
The steps and any description are KEGG's general ones. This genome's genes are matched to them by orthology.
Class: Metabolism > Energy metabolism

Methane is metabolized principally by methanotrophs and methanogens in the global carbon cycle. Methanotrophs consume methane as the only source of carbon, while methanogens produce methane as a metabolic byproduct. Methylotrophs, which are microorganisms that can obtain energy for growth by oxidizing one-carbon compounds, such as methanol and methane, are situated between methanotrophs and methanogens. Methanogens can obtain energy for growth by converting a limited number of substrates to methane under anaerobic conditions. Three types of methanogenic pathways are known: CO2 to methane, methanol to methane, and acetate to methane. Methanogens use 2-mercaptoethanesulfonate (CoM; coenzyme M) as the terminal methyl carrier in methanogenesis and have four enzymes for CoM biosynthesis. Coenzyme B-Coenzyme M heterodisulfide reductase (Hdr), requiring for the final reaction steps of methanogenic pathway, is divided into two types: cytoplasmic HdrABC in most methanogens and membrane-bound HdrED in Methanosarcina species. In methanotrophs and methyltrophs methane is oxidized to form formaldehyde, which is at the diverging point for further oxidation to CO2 for energy source and assimilation for biosynthesis. There are three pathways that convert formaldehyde to C2 or C3 compounds: serine pathway, ribulose monophosphate pathway, and xylulose monophosphate pathway. The first two pathways are found in prokaryotes and the third is found in yeast. As a special case of methylotrophs, various amines can be used as carbon sources in trimethylamine metabolism.

[Serine biosynthesis, glycerate-3P => serine (module M00020, complete in this genome)]
1. 3-Phospho-D-glycerate => 3-Phosphonooxypyruvate. 3-Phospho-D-glycerate + NAD+ <=> 3-Phosphonooxypyruvate + NADH + H+ (R01513, EC 1.1.1.95). Catalysed by D-3-phosphoglycerate dehydrogenase / 2-oxoglutarate reductase: serA (A254_01475).
2. 3-Phosphonooxypyruvate => O-Phospho-L-serine. O-Phospho-L-serine + 2-Oxoglutarate <=> 3-Phosphonooxypyruvate + L-Glutamate (R04173, EC 2.6.1.52). Catalysed by phosphoserine aminotransferase: serC (A254_01476).
3. O-Phospho-L-serine => L-Serine. O-Phospho-L-serine + H2O <=> L-Serine + Orthophosphate (R00582, EC 3.1.3.3). Catalysed by phosphoserine phosphatase: serB (A254_00194).

[Further reactions]
* Glycine => L-Serine. 5,10-Methylenetetrahydrofolate + Glycine + H2O <=> Tetrahydrofolate + L-Serine (R00945, EC 2.1.2.1). Catalysed by glycine hydroxymethyltransferase: glyA2 (A254_00133).
* 2-Phospho-D-glycerate <=> Phosphoenolpyruvate. 2-Phospho-D-glycerate <=> Phosphoenolpyruvate + H2O (R00658, EC 4.2.1.11). Catalysed by enolase 1/2/3: eno (A254_01549).
* Phosphoenolpyruvate => Oxaloacetate. Orthophosphate + Oxaloacetate <=> H2O + Phosphoenolpyruvate + CO2 (R00345, EC 4.1.1.31). Catalysed by phosphoenolpyruvate carboxylase: ppc (A254_01649).
* Glycerone phosphate <=> D-Fructose 1,6-bisphosphate. D-Fructose 1,6-bisphosphate <=> Glycerone phosphate + D-Glyceraldehyde 3-phosphate (R01068, EC 4.1.2.13). Catalysed by fructose-bisphosphate aldolase, class II: fba (A254_01782); fructose-bisphosphate aldolase, class I: fbaB (A254_01057).
* D-Fructose 1,6-bisphosphate => D-Fructose 6-phosphate. D-Fructose 1,6-bisphosphate + H2O <=> D-Fructose 6-phosphate + Orthophosphate (R00762, EC 3.1.3.11). Catalysed by fructose-1,6-bisphosphatase II / sedoheptulose-1,7-bisphosphatase: glpX (A254_00791).
* L-Serine => 5,10-Methylenetetrahydromethanopterin. L-Serine + 5,6,7,8-Tetrahydromethanopterin <=> 5,10-Methylenetetrahydromethanopterin + Glycine + H2O (R09099, EC 2.1.2.1). Catalysed by glycine hydroxymethyltransferase: glyA2.
* 2-Phospho-D-glycerate <=> 3-Phospho-D-glycerate (R01518, EC 5.4.2.11). Catalysed by 2,3-bisphosphoglycerate-dependent phosphoglycerate mutase: gpmA (A254_00092).
* S-(Hydroxymethyl)glutathione => S-Formylglutathione. S-(Hydroxymethyl)glutathione + NAD+ <=> S-Formylglutathione + NADH + H+ (R06983, EC 1.1.1.284). Catalysed by S-(hydroxymethyl)glutathione dehydrogenase / alcohol dehydrogenase: A254_01439.

[Compounds on the reference map, across all species]
CO2; Pyruvate; Acetyl-CoA; Acetate; Oxaloacetate; Glycine; Glyoxylate; Formate; L-Serine; Formaldehyde; Phosphoenolpyruvate; L-Tyrosine; D-Fructose 6-phosphate; Tetrahydrofolate; Glycerone phosphate; D-Glyceraldehyde 3-phosphate; Methanol; 5,10-Methylenetetrahydrofolate; (S)-Malate; Hydroxypyruvate; Glycerone; 3-Phospho-D-glycerate; D-Ribulose 5-phosphate; Methylamine; Acetyl phosphate; D-Xylulose 5-phosphate; CO; D-Glycerate; 2-Oxoadipate; D-Fructose 1,6-bisphosphate; Tyramine; Dimethylamine; Trimethylamine; Sulfoacetaldehyde; 2-Phospho-D-glycerate; Methanofuran; Coenzyme F420; Formylmethanofuran; O-Phospho-L-serine; S-Formylglutathione; N-Methyl-L-glutamate; Reduced coenzyme F420; Trimethylamine N-oxide; 5,6,7,8-Tetrahydromethanopterin; 5-Formyl-5,6,7,8-tetrahydromethanopterin; Methane; 3-Phosphonooxypyruvate; Coenzyme M; 2-(Methylthio)ethanesulfonate; 5,10-Methenyltetrahydromethanopterin; L-Malyl-CoA; 5,10-Methylenetetrahydromethanopterin; 5-Methyl-5,6,7,8-tetrahydromethanopterin; Coenzyme B; 5-Amino-6-(1-D-ribitylamino)uracil; Coenzyme M 7-mercaptoheptanoylthreonine-phosphate heterodisulfide; 3-Sulfopyruvate; D-arabino-Hex-3-ulose 6-phosphate; (2R)-O-Phospho-3-sulfolactate; (2R)-3-Sulfolactate; S-(Hydroxymethyl)glutathione; (R)-(Homo)2-citrate; 2-Oxopimelate; 2-Oxosuberate; 7-Oxoheptanoic acid; 7-Mercaptoheptanoic acid; 7-Mercaptoheptanoylthreonine; (-)-threo-Iso(homo)2-citrate; (R)-(Homo)3-citrate; (-)-threo-Iso(homo)3-citrate; 5-Methyl-H4SPT; Tetrahydrosarcinapterin; Coenzyme F420-3; Coenzyme F420-1; Coenzyme F420-0; 7,8-Didemethyl-8-hydroxy-5-deazariboflavin; (2S)-Lactyl-2-diphospho-5'-guanosine; (2S)-2-Phospholactate; cis-(Homo)2-aconitate; cis-(Homo)3-aconitate; gamma-Glutamyltyramine; (5-Formylfuran-3-yl)methyl phosphate; [5-(Aminomethyl)furan-3-yl]methyl phosphate; [5-(Aminomethyl)furan-3-yl]methyl diphosphate; (4-{4-[2-(gamma-L-Glutamylamino)ethyl]phenoxymethyl}furan-2-yl)methanamine; 5-Amino-5-(4-hydroxybenzyl)-6-(D-ribitylimino)-5,6-dihydrouracil; Dehydro coenzyme F420-0; Enolpyruvoyl-2-diphospho-5'-guanosine

[Modules complete in this genome]
* Serine biosynthesis, glycerate-3P => serine (M00020)

[Related pathways]
* Glycolysis / Gluconeogenesis; Pentose phosphate pathway; Glycine, serine and threonine metabolism; Lysine biosynthesis; Glyoxylate and dicarboxylate metabolism; Other carbon fixation pathways; Riboflavin metabolism; Folate biosynthesis; Nitrogen metabolism; Sulfur metabolism
